Bacteroides_carvme_gapfilled_arul (Aruldoss-Immanuel/Community_model): Cell Envelope Biosynthesis
Organism: an organism or community that the file does not name
47 reactions and 27 genes.
The model file names no subsystems; reactions are grouped by the subsystem or pathway that their identifiers have in BiGG, VMH, KEGG or MetaCyc, so a group may be only a fragment of its pathway.

1. 3-hydroxyacyl-[acyl-carrier-protein] dehydratase (n-C8:0) (3HAD80), EC 2.3.1.-, 2.3.1.85, 2.3.1.86, 4.2.1.58, 4.2.1.59, 4.2.1.61
   (R)-3-Hydroxyoctanoyl-[acyl-carrier protein] => H2O + Trans-Oct-2-enoyl-[acyl-carrier protein]  (cytosol)

2. Enoyl-[acyl-carrier-protein] reductase (NADH) (n-C8:0) (EAR80x), EC 2.3.1.-
   H+ + NADH + Trans-Oct-2-enoyl-[acyl-carrier protein] => NAD+ + Octanoyl-ACP (n-C8:0ACP)  (cytosol)
   Genes: QMW86531_1 or QMW88532_1

3. Fatty-acyl-ACP hydrolase (FA80ACPHi), EC 3.1.2.21
   H2O + Octanoyl-ACP (n-C8:0ACP) => Acyl carrier protein + H+ + Octanoate (n-C8:0)  (cytosol)

4. Acyl-[acyl-carrier-protein] synthetase  (n-C14:1) (AACPS2), EC 6.2.1.20
   Acyl carrier protein + ATP + Tetradecenoate (n-C14:1) => AMP + Diphosphate + Cis-tetradec-7-enoyl-[acyl-carrier protein] (n-C14:1)  (cytosol)
   Genes: QMW85752_1 or QMW88228_1 or QMW89233_1

5. Acyl-[acyl-carrier-protein] synthetase  (n-C16:1) (AACPS4)
   Acyl carrier protein + ATP + Hexadecenoate (n-C16:1) => AMP + Cis-hexadec-9-enoyl-[acyl-carrier protein] (n-C16:1) + Diphosphate  (cytosol)
   Genes: QMW85752_1 or QMW88228_1 or QMW89233_1

6. Acyl-[acyl-carrier-protein] synthetase  (n-C12:0) (AACPS7), EC 6.2.1.
   Acyl carrier protein + ATP + Dodecanoate (n-C12:0) => AMP + Dodecanoyl-ACP (n-C12:0ACP) + Diphosphate  (cytosol)
   Genes: QMW85752_1 or QMW88228_1 or QMW89233_1

7. Acyl-[acyl-carrier-protein] synthetase  (n-C8:0) (AACPS9), EC 6.2.1.
   Acyl carrier protein + ATP + Octanoate (n-C8:0) => AMP + Octanoyl-ACP (n-C8:0ACP) + Diphosphate  (cytosol)
   Genes: QMW85752_1 or QMW88228_1 or QMW89233_1

8. Enoyl-[acyl-carrier-protein] reductase (NADPH) (n-C8:0) (EAR80y), EC 2.3.1.86
   H+ + NADPH + Trans-Oct-2-enoyl-[acyl-carrier protein] => NADP+ + Octanoyl-ACP (n-C8:0ACP)  (cytosol)
   Genes: QMW86531_1

9. D-alanine-D-alanine ligase (reversible) (ALAALAr), EC 6.3.2.4
   2 D-Alanine + ATP <=> ADP + D-Alanyl-D-alanine + H+ + Phosphate  (cytosol)
   Genes: QMW86084_1

10. UDP-N-acetylmuramoyl-L-alanyl-D-glutamyl-meso-2,6-diaminopimeloyl-D-alanyl-D-alanine synthetase (UGMDDS), EC 6.3.2.10
   D-Alanyl-D-alanine + ATP + UDP-N-acetylmuramoyl-L-alanyl-D-gamma-glutamyl-meso-2,6-diaminopimelate => ADP + H+ + Phosphate + UDP-N-acetylmuramoyl-L-alanyl-D-glutamyl-meso-2,6-diaminopimeloyl-D-alanyl-D-alanine  (cytosol)
   Genes: QMW86018_1

11. Phospho-N-acetylmuramoyl-pentapeptide-transferase (meso-2,6-diaminopimelate) (PAPPT3), EC 2.7.8.13
   Undecaprenyl phosphate + UDP-N-acetylmuramoyl-L-alanyl-D-glutamyl-meso-2,6-diaminopimeloyl-D-alanyl-D-alanine => Undecaprenyl-diphospho-N-acetylmuramoyl-L-alanyl-D-glutamyl-meso-2,6-diaminopimeloyl-D-alanyl-D-alanine + UMP  (cytosol)
   Genes: QMW85839_1

12. UDP-N-acetylglucosamine-N-acetylmuramyl-(pentapeptide)pyrophosphoryl-undecaprenol N-acetylglucosamine transferase (UAGPT3), EC 2.4.1.227
   UDP-N-acetyl-D-glucosamine + Undecaprenyl-diphospho-N-acetylmuramoyl-L-alanyl-D-glutamyl-meso-2,6-diaminopimeloyl-D-alanyl-D-alanine => H+ + Undecaprenyl-diphospho-N-acetylmuramoyl-(N-acetylglucosamine)-L-ala-D-glu-meso-2,6-diaminopimeloyl-D-ala-D-ala + UDP  (cytosol)
   Genes: QMW85836_1

13. Ethanolamine ammonia-lyase (ETHAAL), EC 4.3.1.7
   Ethanolamine => Acetaldehyde + Ammonium  (cytosol)

14. Fatty-acid-CoA ligase (decanoate transport via vectoral Co-A coupling) (FACOAL100t2pp)
   ATP [cytosol] + CoA [cytosol] + Decanoate (n-C10:0) [periplasm] + H+ [periplasm] => AMP [cytosol] + Decanoyl-CoA (n-C10:0CoA) [cytosol] + H+ [cytosol] + Diphosphate [cytosol]
   Genes: QMW85222_1 or QMW87726_1

15. Fatty-acid-CoA ligase (dodecanoate transport via vectoral Co-A coupling) (FACOAL120t2pp)
   ATP [cytosol] + CoA [cytosol] + Dodecanoate (n-C12:0) [periplasm] + H+ [periplasm] => AMP [cytosol] + Dodecanoyl-CoA (n-C12:0CoA) [cytosol] + H+ [cytosol] + Diphosphate [cytosol]
   Genes: QMW85222_1 or QMW87726_1

16. Fatty-acid-CoA thioesterase (dodecanoate) (FACOAE120), EC 3.1.2.2
   Dodecanoyl-CoA (n-C12:0CoA) + H2O => CoA + Dodecanoate (n-C12:0) + H+  (cytosol)

17. Fatty-acid-CoA ligase (tetradecanoate transport via vectoral Co-A coupling) (FACOAL140t2pp)
   ATP [cytosol] + CoA [cytosol] + H+ [periplasm] + Tetradecanoate (n-C14:0) [periplasm] => AMP [cytosol] + H+ [cytosol] + Diphosphate [cytosol] + Tetradecanoyl-CoA (n-C14:0CoA) [cytosol]
   Genes: QMW85222_1 or QMW87726_1

18. Fatty-acid-CoA thioesterase (tetradecanoate) (FACOAE140), EC 3.1.2.2
   H2O + Tetradecanoyl-CoA (n-C14:0CoA) => CoA + H+ + Tetradecanoate (n-C14:0)  (cytosol)

19. Fatty-acid-CoA ligase (tetradecenoate transport via vectoral Co-A coupling) (FACOAL141t2pp)
   ATP [cytosol] + CoA [cytosol] + H+ [periplasm] + Tetradecenoate (n-C14:1) [periplasm] => AMP [cytosol] + H+ [cytosol] + Diphosphate [cytosol] + Tetradecenoyl-CoA (n-C14:1CoA) [cytosol]
   Genes: QMW85222_1 or QMW87726_1

20. Fatty-acid-CoA thioesterase (tetradecenoate) (FACOAE141)
   H2O + Tetradecenoyl-CoA (n-C14:1CoA) => CoA + H+ + Tetradecenoate (n-C14:1)  (cytosol)

21. Fatty-acid-CoA ligase (hexadecanoate transport via vectoral Co-A coupling) (FACOAL160t2pp)
   ATP [cytosol] + CoA [cytosol] + H+ [periplasm] + Hexadecanoate (n-C16:0) [periplasm] => AMP [cytosol] + H+ [cytosol] + Palmitoyl-CoA (n-C16:0CoA) [cytosol] + Diphosphate [cytosol]
   Genes: QMW85222_1 or QMW87726_1

22. Fatty-acid-CoA thioesterase (hexadecanoate) (FACOAE160), EC 3.1.2.2, 3.1.2.22
   H2O + Palmitoyl-CoA (n-C16:0CoA) => CoA + H+ + Hexadecanoate (n-C16:0)  (cytosol)

23. Fatty-acid-CoA ligase (hexadecenoate transport via vectoral Co-A coupling) (FACOAL161t2pp)
   ATP [cytosol] + CoA [cytosol] + H+ [periplasm] + Hexadecenoate (n-C16:1) [periplasm] => AMP [cytosol] + H+ [cytosol] + Hexadecenoyl-CoA (n-C16:1CoA) [cytosol] + Diphosphate [cytosol]
   Genes: QMW85222_1 or QMW87726_1

24. Fatty-acid-CoA thioesterase (hexadecenoate) (FACOAE161)
   H2O + Hexadecenoyl-CoA (n-C16:1CoA) => CoA + H+ + Hexadecenoate (n-C16:1)  (cytosol)

25. Fatty-acid-CoA ligase (octadecanoate transport via vectoral Co-A coupling) (FACOAL180t2pp)
   ATP [cytosol] + CoA [cytosol] + H+ [periplasm] + Octadecanoate (n-C18:0) [periplasm] => AMP [cytosol] + H+ [cytosol] + Diphosphate [cytosol] + Stearoyl-CoA (n-C18:0CoA) [cytosol]
   Genes: QMW85222_1 or QMW87726_1

26. Fatty-acid-CoA thioesterase (octadecanoate) (FACOAE180), EC 3.1.2.2
   H2O + Stearoyl-CoA (n-C18:0CoA) => CoA + H+ + Octadecanoate (n-C18:0)  (cytosol)

27. Fatty-acid-CoA ligase (octadecenoate transport via vectoral Co-A coupling) (FACOAL181t2pp)
   ATP [cytosol] + CoA [cytosol] + H+ [periplasm] + Octadecenoate (n-C18:1) [periplasm] => AMP [cytosol] + H+ [cytosol] + Octadecenoyl-CoA (n-C18:1CoA) [cytosol] + Diphosphate [cytosol]
   Genes: QMW85222_1 or QMW87726_1

28. Fatty-acid-CoA thioesterase (octadecenoate) (FACOAE181)
   H2O + Octadecenoyl-CoA (n-C18:1CoA) => CoA + H+ + Octadecenoate (n-C18:1)  (cytosol)

29. Fatty-acid-CoA ligase (hexanoate transport via vectoral Co-A coupling) (FACOAL60t2pp)
   ATP [cytosol] + CoA [cytosol] + H+ [periplasm] + Hexanoate (n-C6:0) [periplasm] => AMP [cytosol] + H+ [cytosol] + Hexanoyl-CoA (n-C6:0CoA) [cytosol] + Diphosphate [cytosol]
   Genes: QMW85222_1 or QMW87726_1

30. Fatty-acid-CoA ligase (octanoate transport via vectoral Co-A coupling) (FACOAL80t2pp)
   ATP [cytosol] + CoA [cytosol] + H+ [periplasm] + Octanoate (n-C8:0) [periplasm] => AMP [cytosol] + H+ [cytosol] + Octanoyl-CoA (n-C8:0CoA) [cytosol] + Diphosphate [cytosol]
   Genes: QMW85222_1 or QMW87726_1

31. Glucosamine-1-phosphate N-acetyltransferase (G1PACT), EC 2.3.1.157, 2.3.1.4
   Acetyl-CoA + D-Glucosamine 1-phosphate => N-Acetyl-D-glucosamine 1-phosphate + CoA + H+  (cytosol)
   Genes: QMW89302_1 or QMW89380_1

32. UDP-N-acetylglucosamine diphosphorylase (UAGDP), EC 2.7.7.23
   N-Acetyl-D-glucosamine 1-phosphate + H+ + UTP => Diphosphate + UDP-N-acetyl-D-glucosamine  (cytosol)
   Genes: QMW89302_1 or QMW89380_1

33. UDP-N-acetylglucosamine 1-carboxyvinyltransferase (UAGCVT), EC 2.5.1.7
   Phosphoenolpyruvate + UDP-N-acetyl-D-glucosamine => Phosphate + UDP-N-acetyl-3-O-(1-carboxyvinyl)-D-glucosamine  (cytosol)
   Genes: QMW88946_1

34. UDP-N-acetylenolpyruvoylglucosamine reductase (UAPGR), EC 1.3.1.98
   H+ + NADPH + UDP-N-acetyl-3-O-(1-carboxyvinyl)-D-glucosamine => NADP+ + UDP-N-acetylmuramate  (cytosol)
   Genes: QMW88361_1

35. UDP-N-acetylmuramoyl-L-alanine synthetase (UAMAS), EC 6.3.2.8
   L-Alanine + ATP + UDP-N-acetylmuramate => ADP + H+ + Phosphate + UDP-N-acetylmuramoyl-L-alanine  (cytosol)
   Genes: QMW85835_1

36. UDP-N-acetylmuramoyl-L-alanyl-D-glutamate synthetase (UAMAGS), EC 6.3.2.9
   ATP + D-Glutamate + UDP-N-acetylmuramoyl-L-alanine => ADP + H+ + Phosphate + UDP-N-acetylmuramoyl-L-alanyl-D-glutamate  (cytosol)
   Genes: QMW85838_1

37. UDP-N-acetylmuramoyl-L-alanyl-D-glutamyl-meso-2,6-diaminopimelate synthetase (UAAGDS), EC 6.3.2.13
   Meso-2,6-Diaminoheptanedioate + ATP + UDP-N-acetylmuramoyl-L-alanyl-D-glutamate => ADP + H+ + Phosphate + UDP-N-acetylmuramoyl-L-alanyl-D-gamma-glutamyl-meso-2,6-diaminopimelate  (cytosol)
   Genes: QMW85840_1

38. UTP-glucose-1-phosphate uridylyltransferase (irreversible) (GALUi), EC 2.7.7.64, 2.7.7.9
   D-Glucose 1-phosphate + H+ + UTP => Diphosphate + UDPglucose  (cytosol)
   Genes: QMW88687_1

39. Glutamine-fructose-6-phosphate transaminase (GF6PTA), EC 2.6.1.16
   D-Fructose 6-phosphate + L-Glutamine => D-Glucosamine 6-phosphate + L-Glutamate  (cytosol)
   Genes: QMW85975_1 or QMW87599_1

40. Phosphoglucosamine mutase (PGAMT), EC 5.4.2.10
   D-Glucosamine 1-phosphate <=> D-Glucosamine 6-phosphate  (cytosol)

41. Glutamate racemase (GLUR), EC 5.1.1.3
   D-Glutamate <=> L-Glutamate  (cytosol)
   Genes: QMW86093_1

42. Myo-inositol 1-phosphatase (MI1PP), EC 3.1.3.25
   H2O + 1D-myo-Inositol 1-phosphate => Myo-Inositol + Phosphate  (cytosol)
   Genes: QMW89122_1

43. Undecaprenyl-diphosphatase (UDCPDP)
   H2O + Undecaprenyl diphosphate => H+ + Phosphate + Undecaprenyl phosphate  (cytosol)
   Genes: QMW85616_1 or QMW88807_1

44. Undecaprenyl-diphosphatase (periplasm) (UDCPDPex)
   H2O + Undecaprenyl diphosphate => H+ + Phosphate + Undecaprenyl phosphate  (extracellular space)
   Genes: QMW85616_1

45. GDP-mannose phyrophosphatase (GDPMNP), EC 3.6.1.-, 3.6.1.21
   GDP-D-mannose + H2O => GMP + 2 H+ + D-Mannose 1-phosphate  (cytosol)

46. Mannose-1-phosphate guanylyltransferase (GDP) (MAN1PT2), EC 2.7.7.22
   GDP + H+ + D-Mannose 1-phosphate => GDP-D-mannose + Phosphate  (cytosol)
   Genes: QMW85221_1 or QMW87603_1 or QMW88687_1 or QMW89380_1

Boundary reactions, extracellular space, leaves the system: Undecaprenyl phosphate.